Leukotriene metabolism in Homo sapiens (part 2 of 11)
Subsystem of ecModel_batch (SysBioChalmers/EnzymeConstrained_humanModels), a genome-scale metabolic model of Homo sapiens. It holds 2107 reactions and 220 genes.

207. (No1)
   1.1431e-06 prot_Q9BTZ2 [extracellular] + pmet_HMR_1102 [mitochondria] → 12-keto-LTB4 [mitochondria] + H+ [mitochondria] + NADPH [mitochondria]
   Genes: DHRS4

208. (No2)
   1.1431e-06 prot_P16152 [extracellular] + pmet_HMR_1102 [mitochondria] → 12-keto-LTB4 [mitochondria] + H+ [mitochondria] + NADPH [mitochondria]
   Genes: CBR1

209. (No3)
   1.1431e-06 prot_O75828 [extracellular] + pmet_HMR_1102 [mitochondria] → 12-keto-LTB4 [mitochondria] + H+ [mitochondria] + NADPH [mitochondria]
   Genes: CBR3

210. (arm)
   leukotriene B4 + NAD+ → pmet_HMR_1103  (endoplasmic reticulum)
   Genes: DHRS4 or CBR1 or CBR3 or ENSG00000284807

211. (No1)
   1.1292e-06 prot_Q9BTZ2 [extracellular] + pmet_HMR_1103 [endoplasmic reticulum] → 12-keto-LTB4 [endoplasmic reticulum] + H+ [endoplasmic reticulum] + NADH [endoplasmic reticulum]
   Genes: DHRS4

212. (arm)
   12-keto-LTB4 + H+ + NADPH + O2 → pmet_HMR_1108  (endoplasmic reticulum)
   Genes: CYP4F11 or CYP4F22 or CYP4F2 or CYP4F8 or CYP4F3

213. (No1)
   0.0006065 prot_Q9HBI6 [extracellular] + pmet_HMR_1108 [endoplasmic reticulum] → 12-oxo-20-hydroxy-LTB4 [endoplasmic reticulum] + H2O [endoplasmic reticulum] + NADP+ [endoplasmic reticulum]
   Genes: CYP4F11

214. (arm)
   12-oxo-20-hydroxy-LTB4 + H+ + NADPH + O2 → pmet_HMR_1110  (endoplasmic reticulum)
   Genes: CYP4F11 or CYP4F22 or CYP4F2 or CYP4F8 or CYP4F3

215. (No1)
   0.0006065 prot_Q9HBI6 [extracellular] + pmet_HMR_1110 [endoplasmic reticulum] → 12-oxo-20-dihydroxy-LTB4 [endoplasmic reticulum] + H2O [endoplasmic reticulum] + NADP+ [endoplasmic reticulum]
   Genes: CYP4F11

216. (arm)
   12-oxo-20-dihydroxy-LTB4 + H+ + NADPH + O2 → pmet_HMR_1112  (endoplasmic reticulum)
   Genes: CYP4F11 or CYP4F22 or CYP4F2 or CYP4F8 or CYP4F3

217. (No1)
   0.0006065 prot_Q9HBI6 [extracellular] + pmet_HMR_1112 [endoplasmic reticulum] → 12-oxo-20-trihydroxy-LTB4 [endoplasmic reticulum] + H2O [endoplasmic reticulum] + NADP+ [endoplasmic reticulum]
   Genes: CYP4F11

218. (reversible)
   12-oxo-20-trihydroxy-LTB4 → 12-oxo-20-carboxy-LTB4 + H+ + H2O  (endoplasmic reticulum)

219. HMR_1115
   12-oxo-20-carboxy-LTB4 + H+ + H2O → 12-oxo-20-trihydroxy-LTB4  (endoplasmic reticulum)

220. (reversible) (arm)
   12-oxo-20-carboxy-LTB4 + H+ + NADPH → pmet_HMR_1117_REV  (endoplasmic reticulum)
   Genes: DHRS4 or CBR1 or CBR3 or ENSG00000284807

221. (reversible) (No1)
   1.5518e-06 prot_Q9BTZ2 [extracellular] + pmet_HMR_1117_REV [endoplasmic reticulum] → 12-oxo-10,11-dihydro-20-COOH-LTB4 [endoplasmic reticulum] + NADP+ [endoplasmic reticulum]
   Genes: DHRS4

222. (arm)
   12-oxo-10,11-dihydro-20-COOH-LTB4 + NADP+ → pmet_HMR_1117  (endoplasmic reticulum)
   Genes: DHRS4 or CBR1 or CBR3 or ENSG00000284807

223. (No1)
   1.1431e-06 prot_Q9BTZ2 [extracellular] + pmet_HMR_1117 [endoplasmic reticulum] → 12-oxo-20-carboxy-LTB4 [endoplasmic reticulum] + H+ [endoplasmic reticulum] + NADPH [endoplasmic reticulum]
   Genes: DHRS4

224. (No2)
   1.1431e-06 prot_P16152 [extracellular] + pmet_HMR_1117 [endoplasmic reticulum] → 12-oxo-20-carboxy-LTB4 [endoplasmic reticulum] + H+ [endoplasmic reticulum] + NADPH [endoplasmic reticulum]
   Genes: CBR1

225. (No3)
   1.1431e-06 prot_O75828 [extracellular] + pmet_HMR_1117 [endoplasmic reticulum] → 12-oxo-20-carboxy-LTB4 [endoplasmic reticulum] + H+ [endoplasmic reticulum] + NADPH [endoplasmic reticulum]
   Genes: CBR3

226. (reversible) (No2)
   1.5518e-06 prot_P16152 [extracellular] + pmet_HMR_1117_REV [endoplasmic reticulum] → 12-oxo-10,11-dihydro-20-COOH-LTB4 [endoplasmic reticulum] + NADP+ [endoplasmic reticulum]
   Genes: CBR1

227. (reversible) (No3)
   1.5518e-06 prot_O75828 [extracellular] + pmet_HMR_1117_REV [endoplasmic reticulum] → 12-oxo-10,11-dihydro-20-COOH-LTB4 [endoplasmic reticulum] + NADP+ [endoplasmic reticulum]
   Genes: CBR3

228. (No2)
   0.00010808 prot_Q6NT55 [extracellular] + pmet_HMR_1112 [endoplasmic reticulum] → 12-oxo-20-trihydroxy-LTB4 [endoplasmic reticulum] + H2O [endoplasmic reticulum] + NADP+ [endoplasmic reticulum]
   Genes: CYP4F22

229. (No3)
   0.0006065 prot_P78329 [extracellular] + pmet_HMR_1112 [endoplasmic reticulum] → 12-oxo-20-trihydroxy-LTB4 [endoplasmic reticulum] + H2O [endoplasmic reticulum] + NADP+ [endoplasmic reticulum]
   Genes: CYP4F2

230. (No4)
   2.1786e-05 prot_P98187 [extracellular] + pmet_HMR_1112 [endoplasmic reticulum] → 12-oxo-20-trihydroxy-LTB4 [endoplasmic reticulum] + H2O [endoplasmic reticulum] + NADP+ [endoplasmic reticulum]
   Genes: CYP4F8

231. (No5)
   9.1075e-06 prot_Q08477 [extracellular] + pmet_HMR_1112 [endoplasmic reticulum] → 12-oxo-20-trihydroxy-LTB4 [endoplasmic reticulum] + H2O [endoplasmic reticulum] + NADP+ [endoplasmic reticulum]
   Genes: CYP4F3

232. (No2)
   0.00010808 prot_Q6NT55 [extracellular] + pmet_HMR_1110 [endoplasmic reticulum] → 12-oxo-20-dihydroxy-LTB4 [endoplasmic reticulum] + H2O [endoplasmic reticulum] + NADP+ [endoplasmic reticulum]
   Genes: CYP4F22

233. (No3)
   0.0006065 prot_P78329 [extracellular] + pmet_HMR_1110 [endoplasmic reticulum] → 12-oxo-20-dihydroxy-LTB4 [endoplasmic reticulum] + H2O [endoplasmic reticulum] + NADP+ [endoplasmic reticulum]
   Genes: CYP4F2

234. (No4)
   2.1786e-05 prot_P98187 [extracellular] + pmet_HMR_1110 [endoplasmic reticulum] → 12-oxo-20-dihydroxy-LTB4 [endoplasmic reticulum] + H2O [endoplasmic reticulum] + NADP+ [endoplasmic reticulum]
   Genes: CYP4F8

235. (No5)
   9.1075e-06 prot_Q08477 [extracellular] + pmet_HMR_1110 [endoplasmic reticulum] → 12-oxo-20-dihydroxy-LTB4 [endoplasmic reticulum] + H2O [endoplasmic reticulum] + NADP+ [endoplasmic reticulum]
   Genes: CYP4F3

236. (No2)
   0.00010808 prot_Q6NT55 [extracellular] + pmet_HMR_1108 [endoplasmic reticulum] → 12-oxo-20-hydroxy-LTB4 [endoplasmic reticulum] + H2O [endoplasmic reticulum] + NADP+ [endoplasmic reticulum]
   Genes: CYP4F22

237. (No3)
   0.0006065 prot_P78329 [extracellular] + pmet_HMR_1108 [endoplasmic reticulum] → 12-oxo-20-hydroxy-LTB4 [endoplasmic reticulum] + H2O [endoplasmic reticulum] + NADP+ [endoplasmic reticulum]
   Genes: CYP4F2

238. (No4)
   2.1786e-05 prot_P98187 [extracellular] + pmet_HMR_1108 [endoplasmic reticulum] → 12-oxo-20-hydroxy-LTB4 [endoplasmic reticulum] + H2O [endoplasmic reticulum] + NADP+ [endoplasmic reticulum]
   Genes: CYP4F8

239. (No5)
   9.1075e-06 prot_Q08477 [extracellular] + pmet_HMR_1108 [endoplasmic reticulum] → 12-oxo-20-hydroxy-LTB4 [endoplasmic reticulum] + H2O [endoplasmic reticulum] + NADP+ [endoplasmic reticulum]
   Genes: CYP4F3

240. (arm)
   12-keto-LTB4 + GSH → pmet_HMR_1121  (endoplasmic reticulum)
   Genes: MGST1 or GSTO2 or GSTP1 or MGST2 or GSTT2 or GSTZ1 or GSTT2B or GSTM1 or GSTM5 or GSTM3 or MGST3 or PTGES or GSTO1 or HPGDS or GSTM4 or GSTA4 or GSTA3 or GSTA5 or GSTK1 or GSTM2 or GSTA1 or GSTA2 or GSTT1

241. (No1)
   2.0276e-07 prot_P10620 [extracellular] + pmet_HMR_1121 [endoplasmic reticulum] → 12-oxo-c-LTB3 [endoplasmic reticulum]
   Genes: MGST1

242. (reversible) (arm)
   12-oxo-c-LTB3 → pmet_HMR_1121_REV  (endoplasmic reticulum)
   Genes: MGST1 or GSTO2 or GSTP1 or MGST2 or GSTT2 or GSTZ1 or GSTT2B or GSTM1 or GSTM5 or GSTM3 or MGST3 or PTGES or GSTO1 or HPGDS or GSTM4 or GSTA4 or GSTA3 or GSTA5 or GSTK1 or GSTM2 or GSTA1 or GSTA2 or GSTT1

243. (reversible) (No1)
   2.8935e-08 prot_P10620 [extracellular] + pmet_HMR_1121_REV [endoplasmic reticulum] → 12-keto-LTB4 [endoplasmic reticulum] + GSH [endoplasmic reticulum]
   Genes: MGST1

244. (reversible) (No2)
   2.8935e-08 prot_Q9H4Y5 [extracellular] + pmet_HMR_1121_REV [endoplasmic reticulum] → 12-keto-LTB4 [endoplasmic reticulum] + GSH [endoplasmic reticulum]
   Genes: GSTO2

245. (reversible) (No3)
   2.8935e-08 prot_P09211 [extracellular] + pmet_HMR_1121_REV [endoplasmic reticulum] → 12-keto-LTB4 [endoplasmic reticulum] + GSH [endoplasmic reticulum]
   Genes: GSTP1

246. (reversible) (No4)
   2.8935e-08 prot_Q99735 [extracellular] + pmet_HMR_1121_REV [endoplasmic reticulum] → 12-keto-LTB4 [endoplasmic reticulum] + GSH [endoplasmic reticulum]
   Genes: MGST2

247. (reversible) (No5)
   2.8935e-08 prot_O43708 [extracellular] + pmet_HMR_1121_REV [endoplasmic reticulum] → 12-keto-LTB4 [endoplasmic reticulum] + GSH [endoplasmic reticulum]
   Genes: GSTZ1

248. (reversible) (No6)
   2.8935e-08 prot_P0CG30 [extracellular] + pmet_HMR_1121_REV [endoplasmic reticulum] → 12-keto-LTB4 [endoplasmic reticulum] + GSH [endoplasmic reticulum]
   Genes: GSTT2B

249. (reversible) (No7)
   2.8935e-08 prot_P09488 [extracellular] + pmet_HMR_1121_REV [endoplasmic reticulum] → 12-keto-LTB4 [endoplasmic reticulum] + GSH [endoplasmic reticulum]
   Genes: GSTM1

250. (reversible) (No8)
   2.8935e-08 prot_P46439 [extracellular] + pmet_HMR_1121_REV [endoplasmic reticulum] → 12-keto-LTB4 [endoplasmic reticulum] + GSH [endoplasmic reticulum]
   Genes: GSTM5

251. (reversible) (No9)
   2.8935e-08 prot_P21266 [extracellular] + pmet_HMR_1121_REV [endoplasmic reticulum] → 12-keto-LTB4 [endoplasmic reticulum] + GSH [endoplasmic reticulum]
   Genes: GSTM3

252. (reversible) (No10)
   2.8935e-08 prot_O14880 [extracellular] + pmet_HMR_1121_REV [endoplasmic reticulum] → 12-keto-LTB4 [endoplasmic reticulum] + GSH [endoplasmic reticulum]
   Genes: MGST3

253. (reversible) (No11)
   3.7037e-06 prot_O14684 [extracellular] + pmet_HMR_1121_REV [endoplasmic reticulum] → 12-keto-LTB4 [endoplasmic reticulum] + GSH [endoplasmic reticulum]
   Genes: PTGES

254. (reversible) (No12)
   2.8935e-08 prot_P78417 [extracellular] + pmet_HMR_1121_REV [endoplasmic reticulum] → 12-keto-LTB4 [endoplasmic reticulum] + GSH [endoplasmic reticulum]
   Genes: GSTO1

255. (reversible) (No13)
   2.8935e-08 prot_O60760 [extracellular] + pmet_HMR_1121_REV [endoplasmic reticulum] → 12-keto-LTB4 [endoplasmic reticulum] + GSH [endoplasmic reticulum]
   Genes: HPGDS

256. (reversible) (No14)
   2.8935e-08 prot_Q03013 [extracellular] + pmet_HMR_1121_REV [endoplasmic reticulum] → 12-keto-LTB4 [endoplasmic reticulum] + GSH [endoplasmic reticulum]
   Genes: GSTM4

257. (reversible) (No15)
   2.8935e-08 prot_O15217 [extracellular] + pmet_HMR_1121_REV [endoplasmic reticulum] → 12-keto-LTB4 [endoplasmic reticulum] + GSH [endoplasmic reticulum]
   Genes: GSTA4

258. (reversible) (No16)
   2.8935e-08 prot_Q16772 [extracellular] + pmet_HMR_1121_REV [endoplasmic reticulum] → 12-keto-LTB4 [endoplasmic reticulum] + GSH [endoplasmic reticulum]
   Genes: GSTA3

259. (reversible) (No17)
   2.8935e-08 prot_Q7RTV2 [extracellular] + pmet_HMR_1121_REV [endoplasmic reticulum] → 12-keto-LTB4 [endoplasmic reticulum] + GSH [endoplasmic reticulum]
   Genes: GSTA5

260. (reversible) (No18)
   2.8935e-08 prot_Q9Y2Q3 [extracellular] + pmet_HMR_1121_REV [endoplasmic reticulum] → 12-keto-LTB4 [endoplasmic reticulum] + GSH [endoplasmic reticulum]
   Genes: GSTK1

261. (reversible) (No19)
   2.8935e-08 prot_P28161 [extracellular] + pmet_HMR_1121_REV [endoplasmic reticulum] → 12-keto-LTB4 [endoplasmic reticulum] + GSH [endoplasmic reticulum]
   Genes: GSTM2

262. (reversible) (No20)
   2.8935e-08 prot_P08263 [extracellular] + pmet_HMR_1121_REV [endoplasmic reticulum] → 12-keto-LTB4 [endoplasmic reticulum] + GSH [endoplasmic reticulum]
   Genes: GSTA1

263. (reversible) (No21)
   2.8935e-08 prot_P09210 [extracellular] + pmet_HMR_1121_REV [endoplasmic reticulum] → 12-keto-LTB4 [endoplasmic reticulum] + GSH [endoplasmic reticulum]
   Genes: GSTA2

264. (reversible) (No22)
   2.8935e-08 prot_P30711 [extracellular] + pmet_HMR_1121_REV [endoplasmic reticulum] → 12-keto-LTB4 [endoplasmic reticulum] + GSH [endoplasmic reticulum]
   Genes: GSTT1

265. (No2)
   2.0276e-07 prot_Q9H4Y5 [extracellular] + pmet_HMR_1121 [endoplasmic reticulum] → 12-oxo-c-LTB3 [endoplasmic reticulum]
   Genes: GSTO2

266. (No3)
   2.0276e-07 prot_P09211 [extracellular] + pmet_HMR_1121 [endoplasmic reticulum] → 12-oxo-c-LTB3 [endoplasmic reticulum]
   Genes: GSTP1

267. (No4)
   2.0276e-07 prot_Q99735 [extracellular] + pmet_HMR_1121 [endoplasmic reticulum] → 12-oxo-c-LTB3 [endoplasmic reticulum]
   Genes: MGST2

268. (No5)
   2.0276e-07 prot_O43708 [extracellular] + pmet_HMR_1121 [endoplasmic reticulum] → 12-oxo-c-LTB3 [endoplasmic reticulum]
   Genes: GSTZ1

269. (No6)
   2.0276e-07 prot_P0CG30 [extracellular] + pmet_HMR_1121 [endoplasmic reticulum] → 12-oxo-c-LTB3 [endoplasmic reticulum]
   Genes: GSTT2B

270. (No7)
   2.0276e-07 prot_P09488 [extracellular] + pmet_HMR_1121 [endoplasmic reticulum] → 12-oxo-c-LTB3 [endoplasmic reticulum]
   Genes: GSTM1

271. (No8)
   2.0276e-07 prot_P46439 [extracellular] + pmet_HMR_1121 [endoplasmic reticulum] → 12-oxo-c-LTB3 [endoplasmic reticulum]
   Genes: GSTM5

272. (No9)
   2.0276e-07 prot_P21266 [extracellular] + pmet_HMR_1121 [endoplasmic reticulum] → 12-oxo-c-LTB3 [endoplasmic reticulum]
   Genes: GSTM3

273. (No10)
   2.0276e-07 prot_O14880 [extracellular] + pmet_HMR_1121 [endoplasmic reticulum] → 12-oxo-c-LTB3 [endoplasmic reticulum]
   Genes: MGST3

274. (No11)
   3.7037e-06 prot_O14684 [extracellular] + pmet_HMR_1121 [endoplasmic reticulum] → 12-oxo-c-LTB3 [endoplasmic reticulum]
   Genes: PTGES

275. (No12)
   2.0276e-07 prot_P78417 [extracellular] + pmet_HMR_1121 [endoplasmic reticulum] → 12-oxo-c-LTB3 [endoplasmic reticulum]
   Genes: GSTO1

276. (No13)
   2.0276e-07 prot_O60760 [extracellular] + pmet_HMR_1121 [endoplasmic reticulum] → 12-oxo-c-LTB3 [endoplasmic reticulum]
   Genes: HPGDS

277. (No14)
   2.0276e-07 prot_Q03013 [extracellular] + pmet_HMR_1121 [endoplasmic reticulum] → 12-oxo-c-LTB3 [endoplasmic reticulum]
   Genes: GSTM4

278. (No15)
   2.0276e-07 prot_O15217 [extracellular] + pmet_HMR_1121 [endoplasmic reticulum] → 12-oxo-c-LTB3 [endoplasmic reticulum]
   Genes: GSTA4

279. (No16)
   2.0276e-07 prot_Q16772 [extracellular] + pmet_HMR_1121 [endoplasmic reticulum] → 12-oxo-c-LTB3 [endoplasmic reticulum]
   Genes: GSTA3

280. (No17)
   2.0276e-07 prot_Q7RTV2 [extracellular] + pmet_HMR_1121 [endoplasmic reticulum] → 12-oxo-c-LTB3 [endoplasmic reticulum]
   Genes: GSTA5

281. (No18)
   2.0276e-07 prot_Q9Y2Q3 [extracellular] + pmet_HMR_1121 [endoplasmic reticulum] → 12-oxo-c-LTB3 [endoplasmic reticulum]
   Genes: GSTK1

282. (No19)
   2.0276e-07 prot_P28161 [extracellular] + pmet_HMR_1121 [endoplasmic reticulum] → 12-oxo-c-LTB3 [endoplasmic reticulum]
   Genes: GSTM2

283. (No20)
   2.0276e-07 prot_P08263 [extracellular] + pmet_HMR_1121 [endoplasmic reticulum] → 12-oxo-c-LTB3 [endoplasmic reticulum]
   Genes: GSTA1

284. (No21)
   2.0276e-07 prot_P09210 [extracellular] + pmet_HMR_1121 [endoplasmic reticulum] → 12-oxo-c-LTB3 [endoplasmic reticulum]
   Genes: GSTA2

285. (No22)
   2.0276e-07 prot_P30711 [extracellular] + pmet_HMR_1121 [endoplasmic reticulum] → 12-oxo-c-LTB3 [endoplasmic reticulum]
   Genes: GSTT1

286. (No2)
   1.1292e-06 prot_P16152 [extracellular] + pmet_HMR_1103 [endoplasmic reticulum] → 12-keto-LTB4 [endoplasmic reticulum] + H+ [endoplasmic reticulum] + NADH [endoplasmic reticulum]
   Genes: CBR1

287. (No3)
   1.1292e-06 prot_O75828 [extracellular] + pmet_HMR_1103 [endoplasmic reticulum] → 12-keto-LTB4 [endoplasmic reticulum] + H+ [endoplasmic reticulum] + NADH [endoplasmic reticulum]
   Genes: CBR3

288. (arm)
   leukotriene B4 + NADP+ → pmet_HMR_1105  (peroxisome)
   Genes: DHRS4 or CBR1 or CBR3 or ENSG00000284807

289. (No1)
   1.1431e-06 prot_Q9BTZ2 [extracellular] + pmet_HMR_1105 [peroxisome] → 12-keto-LTB4 [peroxisome] + H+ [peroxisome] + NADPH [peroxisome]
   Genes: DHRS4

290. (arm)
   12-keto-LTB4 + GSH → pmet_HMR_1122  (peroxisome)
   Genes: MGST1 or GSTO2 or GSTP1 or MGST2 or GSTT2 or GSTZ1 or GSTT2B or GSTM1 or GSTM5 or GSTM3 or MGST3 or PTGES or GSTO1 or HPGDS or GSTM4 or GSTA4 or GSTA3 or GSTA5 or GSTK1 or GSTM2 or GSTA1 or GSTA2 or GSTT1

291. (No1)
   2.0276e-07 prot_P10620 [extracellular] + pmet_HMR_1122 [peroxisome] → 12-oxo-c-LTB3 [peroxisome]
   Genes: MGST1

292. (reversible) (arm)
   12-oxo-c-LTB3 → pmet_HMR_1122_REV  (peroxisome)
   Genes: MGST1 or GSTO2 or GSTP1 or MGST2 or GSTT2 or GSTZ1 or GSTT2B or GSTM1 or GSTM5 or GSTM3 or MGST3 or PTGES or GSTO1 or HPGDS or GSTM4 or GSTA4 or GSTA3 or GSTA5 or GSTK1 or GSTM2 or GSTA1 or GSTA2 or GSTT1

293. (reversible) (No1)
   2.8935e-08 prot_P10620 [extracellular] + pmet_HMR_1122_REV [peroxisome] → 12-keto-LTB4 [peroxisome] + GSH [peroxisome]
   Genes: MGST1

294. (arm)
   12-keto-LTB4 + H+ + NADH → pmet_HMR_1230  (peroxisome)
   Genes: PTGR1 or HSD17B12 or TECRL

295. (No1)
   3.7037e-06 prot_Q14914 [extracellular] + pmet_HMR_1230 [peroxisome] → 10,11-dihydro-12-oxo-LTB4 [peroxisome] + NAD+ [peroxisome]
   Genes: PTGR1

296. (arm)
   10,11-dihydro-12-oxo-LTB4 + H+ + NADPH → pmet_HMR_1233  (peroxisome)
   Genes: DHRS4 or CBR1 or CBR3 or ENSG00000284807

297. (No1)
   1.5518e-06 prot_Q9BTZ2 [extracellular] + pmet_HMR_1233 [peroxisome] → 10,11-dihydro-LTB4 [peroxisome] + NADP+ [peroxisome]
   Genes: DHRS4

298. (reversible) (arm)
   10,11-dihydro-LTB4 + ATP + CoA → pmet_HMR_1266_REV  (peroxisome)
   Genes: ACSL4 or ACSBG1 or ACSL3 or ACSBG2 or SLC27A2 or ACSL1 or ACSL6 or ACSL5 or MEIKIN

299. (reversible) (No1)
   0.0095785 prot_O60488 [extracellular] + pmet_HMR_1266_REV [peroxisome] → 10,11-dihydro-LTB4-CoA [peroxisome] + AMP [peroxisome] + PPi [peroxisome]
   Genes: ACSL4

300. (arm)
   10,11-dihydro-LTB4-CoA + AMP + PPi → pmet_HMR_1266  (peroxisome)
   Genes: ACSL4 or ACSBG1 or ACSL3 or ACSBG2 or SLC27A2 or ACSL1 or ACSL6 or ACSL5 or MEIKIN

301. (No1)
   0.00023148 prot_O60488 [extracellular] + pmet_HMR_1266 [peroxisome] → 10,11-dihydro-LTB4 [peroxisome] + ATP [peroxisome] + CoA [peroxisome]
   Genes: ACSL4

302. (No2)
   0.00023148 prot_Q96GR2 [extracellular] + pmet_HMR_1266 [peroxisome] → 10,11-dihydro-LTB4 [peroxisome] + ATP [peroxisome] + CoA [peroxisome]
   Genes: ACSBG1

303. (No3)
   0.00023148 prot_O95573 [extracellular] + pmet_HMR_1266 [peroxisome] → 10,11-dihydro-LTB4 [peroxisome] + ATP [peroxisome] + CoA [peroxisome]
   Genes: ACSL3

304. (No4)
   0.00023148 prot_Q5FVE4 [extracellular] + pmet_HMR_1266 [peroxisome] → 10,11-dihydro-LTB4 [peroxisome] + ATP [peroxisome] + CoA [peroxisome]
   Genes: ACSBG2

305. (No5)
   0.00023148 prot_O14975 [extracellular] + pmet_HMR_1266 [peroxisome] → 10,11-dihydro-LTB4 [peroxisome] + ATP [peroxisome] + CoA [peroxisome]
   Genes: SLC27A2

306. (No6)
   0.00023148 prot_P33121 [extracellular] + pmet_HMR_1266 [peroxisome] → 10,11-dihydro-LTB4 [peroxisome] + ATP [peroxisome] + CoA [peroxisome]
   Genes: ACSL1

307. (No7)
   0.00023148 prot_Q9UKU0 [extracellular] + pmet_HMR_1266 [peroxisome] → 10,11-dihydro-LTB4 [peroxisome] + ATP [peroxisome] + CoA [peroxisome]
   Genes: ACSL6

308. (No8)
   0.00023148 prot_Q9ULC5 [extracellular] + pmet_HMR_1266 [peroxisome] → 10,11-dihydro-LTB4 [peroxisome] + ATP [peroxisome] + CoA [peroxisome]
   Genes: ACSL5

309. (No9)
   0.00023148 prot_A0A087WXM9 [extracellular] + pmet_HMR_1266 [peroxisome] → 10,11-dihydro-LTB4 [peroxisome] + ATP [peroxisome] + CoA [peroxisome]
   Genes: MEIKIN

310. (arm)
   10,11-dihydro-LTB4-CoA + O2 → pmet_HMR_1271  (peroxisome)
   Genes: ACOX3 or ACOX1

311. (No1)
   12.8601 prot_O15254 [extracellular] + pmet_HMR_1271 [peroxisome] → 5(S),12(R)-dihydroxy-eicosa-2,8-trans-6,14-cis-tetraenoyl-CoA [peroxisome] + H2O2 [peroxisome]
   Genes: ACOX3

312. (No1)
   5(S),12(R)-dihydroxy-eicosa-2,8-trans-6,14-cis-tetraenoyl-CoA [peroxisome] + H2O [peroxisome] + 1.5288e-07 prot_P40939 [extracellular] + 1.5288e-07 prot_Q08426 [extracellular] + 1.5288e-07 prot_O75521 [extracellular] + 1.5288e-07 prot_P42126 [extracellular] → 3(S),5(S),12(R)-trihydroxy-eicosa-8-trans-6,14-cis-trienoyl-CoA [peroxisome]
   Genes: HADHA and EHHADH and ECI1 and ECI2

313. (No1)
   3(S),5(S),12(R)-trihydroxy-eicosa-8-trans-6,14-cis-trienoyl-CoA [peroxisome] + NAD+ [peroxisome] + 1.5288e-07 prot_Q08426 [extracellular] + 1.5288e-07 prot_P09110 [extracellular] + 1.5288e-07 prot_P51659 [extracellular] → 3-oxo-5(S),12(R)-dihydroxy-eicosa-8-trans-6,14-cis-trienoyl-CoA [peroxisome] + H+ [peroxisome] + NADH [peroxisome]
   Genes: ACAA1 and EHHADH and HSD17B4

314. (No1)
   3-oxo-5(S),12(R)-dihydroxy-eicosa-8-trans-6,14-cis-trienoyl-CoA [peroxisome] + CoA [peroxisome] + 1.8769e-05 prot_P09110 [extracellular] + 1.8769e-05 prot_Q9ULV0 [extracellular] → 3(S),10(R)-OH-octadeca-6-trans-4,12-cis-trienoyl-CoA [peroxisome] + acetyl-CoA [peroxisome]
   Genes: ACAA1 and MYO5B

315. (arm)
   3(S),10(R)-OH-octadeca-6-trans-4,12-cis-trienoyl-CoA + H2O → pmet_HMR_1279  (peroxisome)
   Genes: ACOT7 or ACOT2 or BAAT or ACOT4 or ACOT1 or ACOT6 or ENSG00000276559

316. (No1)
   8.4175e-07 prot_O00154 [extracellular] + pmet_HMR_1279 [peroxisome] → 3(S),10(R)-OH-octadeca-6-trans-4,12-cis-trienoate [peroxisome] + CoA [peroxisome] + H+ [peroxisome]
   Genes: ACOT7

317. (No2)
   8.4175e-07 prot_P49753 [extracellular] + pmet_HMR_1279 [peroxisome] → 3(S),10(R)-OH-octadeca-6-trans-4,12-cis-trienoate [peroxisome] + CoA [peroxisome] + H+ [peroxisome]
   Genes: ACOT2

318. (No3)
   8.4175e-07 prot_Q14032 [extracellular] + pmet_HMR_1279 [peroxisome] → 3(S),10(R)-OH-octadeca-6-trans-4,12-cis-trienoate [peroxisome] + CoA [peroxisome] + H+ [peroxisome]
   Genes: BAAT

319. (No4)
   8.4175e-07 prot_Q8N9L9 [extracellular] + pmet_HMR_1279 [peroxisome] → 3(S),10(R)-OH-octadeca-6-trans-4,12-cis-trienoate [peroxisome] + CoA [peroxisome] + H+ [peroxisome]
   Genes: ACOT4

320. (No5)
   8.4175e-07 prot_Q86TX2 [extracellular] + pmet_HMR_1279 [peroxisome] → 3(S),10(R)-OH-octadeca-6-trans-4,12-cis-trienoate [peroxisome] + CoA [peroxisome] + H+ [peroxisome]
   Genes: ACOT1

321. (No6)
   1.5964e-07 prot_Q3I5F7 [extracellular] + pmet_HMR_1279 [peroxisome] → 3(S),10(R)-OH-octadeca-6-trans-4,12-cis-trienoate [peroxisome] + CoA [peroxisome] + H+ [peroxisome]
   Genes: ACOT6

322. (No2)
   12.8601 prot_Q15067 [extracellular] + pmet_HMR_1271 [peroxisome] → 5(S),12(R)-dihydroxy-eicosa-2,8-trans-6,14-cis-tetraenoyl-CoA [peroxisome] + H2O2 [peroxisome]
   Genes: ACOX1

323. (reversible) (No2)
   0.0095785 prot_Q96GR2 [extracellular] + pmet_HMR_1266_REV [peroxisome] → 10,11-dihydro-LTB4-CoA [peroxisome] + AMP [peroxisome] + PPi [peroxisome]
   Genes: ACSBG1

324. (reversible) (No3)
   0.0095785 prot_O95573 [extracellular] + pmet_HMR_1266_REV [peroxisome] → 10,11-dihydro-LTB4-CoA [peroxisome] + AMP [peroxisome] + PPi [peroxisome]
   Genes: ACSL3

325. (reversible) (No4)
   0.0095785 prot_Q5FVE4 [extracellular] + pmet_HMR_1266_REV [peroxisome] → 10,11-dihydro-LTB4-CoA [peroxisome] + AMP [peroxisome] + PPi [peroxisome]
   Genes: ACSBG2

326. (reversible) (No5)
   0.0095785 prot_O14975 [extracellular] + pmet_HMR_1266_REV [peroxisome] → 10,11-dihydro-LTB4-CoA [peroxisome] + AMP [peroxisome] + PPi [peroxisome]
   Genes: SLC27A2

327. (reversible) (No6)
   0.0095785 prot_P33121 [extracellular] + pmet_HMR_1266_REV [peroxisome] → 10,11-dihydro-LTB4-CoA [peroxisome] + AMP [peroxisome] + PPi [peroxisome]
   Genes: ACSL1

328. (reversible) (No7)
   0.0095785 prot_Q9UKU0 [extracellular] + pmet_HMR_1266_REV [peroxisome] → 10,11-dihydro-LTB4-CoA [peroxisome] + AMP [peroxisome] + PPi [peroxisome]
   Genes: ACSL6

329. (reversible) (No8)
   0.0095785 prot_Q9ULC5 [extracellular] + pmet_HMR_1266_REV [peroxisome] → 10,11-dihydro-LTB4-CoA [peroxisome] + AMP [peroxisome] + PPi [peroxisome]
   Genes: ACSL5

330. (reversible) (No9)
   0.0095785 prot_A0A087WXM9 [extracellular] + pmet_HMR_1266_REV [peroxisome] → 10,11-dihydro-LTB4-CoA [peroxisome] + AMP [peroxisome] + PPi [peroxisome]
   Genes: MEIKIN

331. (No2)
   1.5518e-06 prot_P16152 [extracellular] + pmet_HMR_1233 [peroxisome] → 10,11-dihydro-LTB4 [peroxisome] + NADP+ [peroxisome]
   Genes: CBR1

332. (No3)
   1.5518e-06 prot_O75828 [extracellular] + pmet_HMR_1233 [peroxisome] → 10,11-dihydro-LTB4 [peroxisome] + NADP+ [peroxisome]
   Genes: CBR3

333. (reversible) (arm)
   10,11-dihydro-12-oxo-LTB4 + H+ + NADPH → pmet_HMR_1282_REV  (peroxisome)
   Genes: DHRS4 or CBR1 or CBR3 or ENSG00000284807

334. (reversible) (No1)
   1.5518e-06 prot_Q9BTZ2 [extracellular] + pmet_HMR_1282_REV [peroxisome] → 10,11-dihydro-12-epi-LTB4 [peroxisome] + NADP+ [peroxisome]
   Genes: DHRS4

335. (arm)
   10,11-dihydro-12-epi-LTB4 + NADP+ → pmet_HMR_1282  (peroxisome)
   Genes: DHRS4 or CBR1 or CBR3 or ENSG00000284807

336. (No1)
   1.1431e-06 prot_Q9BTZ2 [extracellular] + pmet_HMR_1282 [peroxisome] → 10,11-dihydro-12-oxo-LTB4 [peroxisome] + H+ [peroxisome] + NADPH [peroxisome]
   Genes: DHRS4

337. (No2)
   1.1431e-06 prot_P16152 [extracellular] + pmet_HMR_1282 [peroxisome] → 10,11-dihydro-12-oxo-LTB4 [peroxisome] + H+ [peroxisome] + NADPH [peroxisome]
   Genes: CBR1

338. (No3)
   1.1431e-06 prot_O75828 [extracellular] + pmet_HMR_1282 [peroxisome] → 10,11-dihydro-12-oxo-LTB4 [peroxisome] + H+ [peroxisome] + NADPH [peroxisome]
   Genes: CBR3

339. (reversible) (No2)
   1.5518e-06 prot_P16152 [extracellular] + pmet_HMR_1282_REV [peroxisome] → 10,11-dihydro-12-epi-LTB4 [peroxisome] + NADP+ [peroxisome]
   Genes: CBR1

340. (reversible) (No3)
   1.5518e-06 prot_O75828 [extracellular] + pmet_HMR_1282_REV [peroxisome] → 10,11-dihydro-12-epi-LTB4 [peroxisome] + NADP+ [peroxisome]
   Genes: CBR3

341. (No2)
   4.7893e-05 prot_Q53GQ0 [extracellular] + pmet_HMR_1230 [peroxisome] → 10,11-dihydro-12-oxo-LTB4 [peroxisome] + NAD+ [peroxisome]
   Genes: HSD17B12

342. (No3)
   4.9603e-05 prot_Q5HYJ1 [extracellular] + pmet_HMR_1230 [peroxisome] → 10,11-dihydro-12-oxo-LTB4 [peroxisome] + NAD+ [peroxisome]
   Genes: TECRL

343. (reversible) (No2)
   2.8935e-08 prot_Q9H4Y5 [extracellular] + pmet_HMR_1122_REV [peroxisome] → 12-keto-LTB4 [peroxisome] + GSH [peroxisome]
   Genes: GSTO2

344. (reversible) (No3)
   2.8935e-08 prot_P09211 [extracellular] + pmet_HMR_1122_REV [peroxisome] → 12-keto-LTB4 [peroxisome] + GSH [peroxisome]
   Genes: GSTP1

345. (reversible) (No4)
   2.8935e-08 prot_Q99735 [extracellular] + pmet_HMR_1122_REV [peroxisome] → 12-keto-LTB4 [peroxisome] + GSH [peroxisome]
   Genes: MGST2

346. (reversible) (No5)
   2.8935e-08 prot_O43708 [extracellular] + pmet_HMR_1122_REV [peroxisome] → 12-keto-LTB4 [peroxisome] + GSH [peroxisome]
   Genes: GSTZ1

347. (reversible) (No6)
   2.8935e-08 prot_P0CG30 [extracellular] + pmet_HMR_1122_REV [peroxisome] → 12-keto-LTB4 [peroxisome] + GSH [peroxisome]
   Genes: GSTT2B

348. (reversible) (No7)
   2.8935e-08 prot_P09488 [extracellular] + pmet_HMR_1122_REV [peroxisome] → 12-keto-LTB4 [peroxisome] + GSH [peroxisome]
   Genes: GSTM1

349. (reversible) (No8)
   2.8935e-08 prot_P46439 [extracellular] + pmet_HMR_1122_REV [peroxisome] → 12-keto-LTB4 [peroxisome] + GSH [peroxisome]
   Genes: GSTM5

350. (reversible) (No9)
   2.8935e-08 prot_P21266 [extracellular] + pmet_HMR_1122_REV [peroxisome] → 12-keto-LTB4 [peroxisome] + GSH [peroxisome]
   Genes: GSTM3

351. (reversible) (No10)
   2.8935e-08 prot_O14880 [extracellular] + pmet_HMR_1122_REV [peroxisome] → 12-keto-LTB4 [peroxisome] + GSH [peroxisome]
   Genes: MGST3

352. (reversible) (No11)
   3.7037e-06 prot_O14684 [extracellular] + pmet_HMR_1122_REV [peroxisome] → 12-keto-LTB4 [peroxisome] + GSH [peroxisome]
   Genes: PTGES

353. (reversible) (No12)
   2.8935e-08 prot_P78417 [extracellular] + pmet_HMR_1122_REV [peroxisome] → 12-keto-LTB4 [peroxisome] + GSH [peroxisome]
   Genes: GSTO1

354. (reversible) (No13)
   2.8935e-08 prot_O60760 [extracellular] + pmet_HMR_1122_REV [peroxisome] → 12-keto-LTB4 [peroxisome] + GSH [peroxisome]
   Genes: HPGDS

355. (reversible) (No14)
   2.8935e-08 prot_Q03013 [extracellular] + pmet_HMR_1122_REV [peroxisome] → 12-keto-LTB4 [peroxisome] + GSH [peroxisome]
   Genes: GSTM4

356. (reversible) (No15)
   2.8935e-08 prot_O15217 [extracellular] + pmet_HMR_1122_REV [peroxisome] → 12-keto-LTB4 [peroxisome] + GSH [peroxisome]
   Genes: GSTA4

357. (reversible) (No16)
   2.8935e-08 prot_Q16772 [extracellular] + pmet_HMR_1122_REV [peroxisome] → 12-keto-LTB4 [peroxisome] + GSH [peroxisome]
   Genes: GSTA3

358. (reversible) (No17)
   2.8935e-08 prot_Q7RTV2 [extracellular] + pmet_HMR_1122_REV [peroxisome] → 12-keto-LTB4 [peroxisome] + GSH [peroxisome]
   Genes: GSTA5

359. (reversible) (No18)
   2.8935e-08 prot_Q9Y2Q3 [extracellular] + pmet_HMR_1122_REV [peroxisome] → 12-keto-LTB4 [peroxisome] + GSH [peroxisome]
   Genes: GSTK1

360. (reversible) (No19)
   2.8935e-08 prot_P28161 [extracellular] + pmet_HMR_1122_REV [peroxisome] → 12-keto-LTB4 [peroxisome] + GSH [peroxisome]
   Genes: GSTM2

361. (reversible) (No20)
   2.8935e-08 prot_P08263 [extracellular] + pmet_HMR_1122_REV [peroxisome] → 12-keto-LTB4 [peroxisome] + GSH [peroxisome]
   Genes: GSTA1

362. (reversible) (No21)
   2.8935e-08 prot_P09210 [extracellular] + pmet_HMR_1122_REV [peroxisome] → 12-keto-LTB4 [peroxisome] + GSH [peroxisome]
   Genes: GSTA2

363. (reversible) (No22)
   2.8935e-08 prot_P30711 [extracellular] + pmet_HMR_1122_REV [peroxisome] → 12-keto-LTB4 [peroxisome] + GSH [peroxisome]
   Genes: GSTT1

364. (reversible) (arm)
   12-oxo-c-LTB3 + H+ + NADPH → pmet_HMR_1125_REV  (peroxisome)
   Genes: DHRS4 or CBR1 or CBR3 or ENSG00000284807

365. (reversible) (No1)
   1.5518e-06 prot_Q9BTZ2 [extracellular] + pmet_HMR_1125_REV [peroxisome] → 10,11-dihydro-12R-hydroxy-LTC4 [peroxisome] + NADP+ [peroxisome]
   Genes: DHRS4

366. (arm)
   10,11-dihydro-12R-hydroxy-LTC4 + NADP+ → pmet_HMR_1125  (peroxisome)
   Genes: DHRS4 or CBR1 or CBR3 or ENSG00000284807

367. (No1)
   1.1431e-06 prot_Q9BTZ2 [extracellular] + pmet_HMR_1125 [peroxisome] → 12-oxo-c-LTB3 [peroxisome] + H+ [peroxisome] + NADPH [peroxisome]
   Genes: DHRS4

368. (No2)
   1.1431e-06 prot_P16152 [extracellular] + pmet_HMR_1125 [peroxisome] → 12-oxo-c-LTB3 [peroxisome] + H+ [peroxisome] + NADPH [peroxisome]
   Genes: CBR1

369. (No3)
   1.1431e-06 prot_O75828 [extracellular] + pmet_HMR_1125 [peroxisome] → 12-oxo-c-LTB3 [peroxisome] + H+ [peroxisome] + NADPH [peroxisome]
   Genes: CBR3

370. (reversible) (No2)
   1.5518e-06 prot_P16152 [extracellular] + pmet_HMR_1125_REV [peroxisome] → 10,11-dihydro-12R-hydroxy-LTC4 [peroxisome] + NADP+ [peroxisome]
   Genes: CBR1

371. (reversible) (No3)
   1.5518e-06 prot_O75828 [extracellular] + pmet_HMR_1125_REV [peroxisome] → 10,11-dihydro-12R-hydroxy-LTC4 [peroxisome] + NADP+ [peroxisome]
   Genes: CBR3

372. (No2)
   2.0276e-07 prot_Q9H4Y5 [extracellular] + pmet_HMR_1122 [peroxisome] → 12-oxo-c-LTB3 [peroxisome]
   Genes: GSTO2

373. (No3)
   2.0276e-07 prot_P09211 [extracellular] + pmet_HMR_1122 [peroxisome] → 12-oxo-c-LTB3 [peroxisome]
   Genes: GSTP1

374. (No4)
   2.0276e-07 prot_Q99735 [extracellular] + pmet_HMR_1122 [peroxisome] → 12-oxo-c-LTB3 [peroxisome]
   Genes: MGST2

375. (No5)
   2.0276e-07 prot_O43708 [extracellular] + pmet_HMR_1122 [peroxisome] → 12-oxo-c-LTB3 [peroxisome]
   Genes: GSTZ1

376. (No6)
   2.0276e-07 prot_P0CG30 [extracellular] + pmet_HMR_1122 [peroxisome] → 12-oxo-c-LTB3 [peroxisome]
   Genes: GSTT2B

377. (No7)
   2.0276e-07 prot_P09488 [extracellular] + pmet_HMR_1122 [peroxisome] → 12-oxo-c-LTB3 [peroxisome]
   Genes: GSTM1

378. (No8)
   2.0276e-07 prot_P46439 [extracellular] + pmet_HMR_1122 [peroxisome] → 12-oxo-c-LTB3 [peroxisome]
   Genes: GSTM5

379. (No9)
   2.0276e-07 prot_P21266 [extracellular] + pmet_HMR_1122 [peroxisome] → 12-oxo-c-LTB3 [peroxisome]
   Genes: GSTM3

380. (No10)
   2.0276e-07 prot_O14880 [extracellular] + pmet_HMR_1122 [peroxisome] → 12-oxo-c-LTB3 [peroxisome]
   Genes: MGST3

381. (No11)
   3.7037e-06 prot_O14684 [extracellular] + pmet_HMR_1122 [peroxisome] → 12-oxo-c-LTB3 [peroxisome]
   Genes: PTGES

382. (No12)
   2.0276e-07 prot_P78417 [extracellular] + pmet_HMR_1122 [peroxisome] → 12-oxo-c-LTB3 [peroxisome]
   Genes: GSTO1

383. (No13)
   2.0276e-07 prot_O60760 [extracellular] + pmet_HMR_1122 [peroxisome] → 12-oxo-c-LTB3 [peroxisome]
   Genes: HPGDS

384. (No14)
   2.0276e-07 prot_Q03013 [extracellular] + pmet_HMR_1122 [peroxisome] → 12-oxo-c-LTB3 [peroxisome]
   Genes: GSTM4

385. (No15)
   2.0276e-07 prot_O15217 [extracellular] + pmet_HMR_1122 [peroxisome] → 12-oxo-c-LTB3 [peroxisome]
   Genes: GSTA4

386. (No16)
   2.0276e-07 prot_Q16772 [extracellular] + pmet_HMR_1122 [peroxisome] → 12-oxo-c-LTB3 [peroxisome]
   Genes: GSTA3

387. (No17)
   2.0276e-07 prot_Q7RTV2 [extracellular] + pmet_HMR_1122 [peroxisome] → 12-oxo-c-LTB3 [peroxisome]
   Genes: GSTA5

388. (No18)
   2.0276e-07 prot_Q9Y2Q3 [extracellular] + pmet_HMR_1122 [peroxisome] → 12-oxo-c-LTB3 [peroxisome]
   Genes: GSTK1

389. (No19)
   2.0276e-07 prot_P28161 [extracellular] + pmet_HMR_1122 [peroxisome] → 12-oxo-c-LTB3 [peroxisome]
   Genes: GSTM2

390. (No20)
   2.0276e-07 prot_P08263 [extracellular] + pmet_HMR_1122 [peroxisome] → 12-oxo-c-LTB3 [peroxisome]
   Genes: GSTA1

391. (No21)
   2.0276e-07 prot_P09210 [extracellular] + pmet_HMR_1122 [peroxisome] → 12-oxo-c-LTB3 [peroxisome]
   Genes: GSTA2

392. (No22)
   2.0276e-07 prot_P30711 [extracellular] + pmet_HMR_1122 [peroxisome] → 12-oxo-c-LTB3 [peroxisome]
   Genes: GSTT1

393. (No2)
   1.1431e-06 prot_P16152 [extracellular] + pmet_HMR_1105 [peroxisome] → 12-keto-LTB4 [peroxisome] + H+ [peroxisome] + NADPH [peroxisome]
   Genes: CBR1

394. (No3)
   1.1431e-06 prot_O75828 [extracellular] + pmet_HMR_1105 [peroxisome] → 12-keto-LTB4 [peroxisome] + H+ [peroxisome] + NADPH [peroxisome]
   Genes: CBR3

395. (arm)
   leukotriene B4 + NAD+ → pmet_HMR_1106  (peroxisome)
   Genes: DHRS4 or CBR1 or CBR3 or ENSG00000284807

396. (No1)
   1.1292e-06 prot_Q9BTZ2 [extracellular] + pmet_HMR_1106 [peroxisome] → 12-keto-LTB4 [peroxisome] + H+ [peroxisome] + NADH [peroxisome]
   Genes: DHRS4

397. (No2)
   1.1292e-06 prot_P16152 [extracellular] + pmet_HMR_1106 [peroxisome] → 12-keto-LTB4 [peroxisome] + H+ [peroxisome] + NADH [peroxisome]
   Genes: CBR1

398. (No3)
   1.1292e-06 prot_O75828 [extracellular] + pmet_HMR_1106 [peroxisome] → 12-keto-LTB4 [peroxisome] + H+ [peroxisome] + NADH [peroxisome]
   Genes: CBR3

399. (arm)
   H+ + leukotriene B4 + NADPH + O2 → pmet_HMR_1127  (mitochondria)
   Genes: CYP4F11 or CYP4F22 or CYP4F2 or CYP4F8 or CYP4F3

400. (No1)
   0.0006065 prot_Q9HBI6 [extracellular] + pmet_HMR_1127 [mitochondria] → 20-OH-LTB4 [mitochondria] + H2O [mitochondria] + NADP+ [mitochondria]
   Genes: CYP4F11

401. (arm)
   20-OH-LTB4 + NAD+ → pmet_HMR_1130  (mitochondria)
   Genes: ADHFE1 or ADH6 or ADH1A or ADH7 or ADH1B or ADH5 or ADH4 or ADH1C

402. (No1)
   0.0064977 prot_Q8IWW8 [extracellular] + pmet_HMR_1130 [mitochondria] → 20-oxo-LTB4 [mitochondria] + H+ [mitochondria] + NADH [mitochondria]
   Genes: ADHFE1

403. (reversible) (arm)
   20-oxo-LTB4 + H+ + NADH → pmet_HMR_1130_REV  (mitochondria)
   Genes: ADHFE1 or ADH6 or ADH1A or ADH7 or ADH1B or ADH5 or ADH4 or ADH1C

404. (reversible) (No1)
   0.0064977 prot_Q8IWW8 [extracellular] + pmet_HMR_1130_REV [mitochondria] → 20-OH-LTB4 [mitochondria] + NAD+ [mitochondria]
   Genes: ADHFE1

405. (reversible) (No2)
   3.1281e-05 prot_P28332 [extracellular] + pmet_HMR_1130_REV [mitochondria] → 20-OH-LTB4 [mitochondria] + NAD+ [mitochondria]
   Genes: ADH6

406. (reversible) (No3)
   3.1281e-05 prot_P07327 [extracellular] + pmet_HMR_1130_REV [mitochondria] → 20-OH-LTB4 [mitochondria] + NAD+ [mitochondria]
   Genes: ADH1A

407. (reversible) (No4)
   3.1281e-05 prot_P40394 [extracellular] + pmet_HMR_1130_REV [mitochondria] → 20-OH-LTB4 [mitochondria] + NAD+ [mitochondria]
   Genes: ADH7

408. (reversible) (No5)
   3.1281e-05 prot_P00325 [extracellular] + pmet_HMR_1130_REV [mitochondria] → 20-OH-LTB4 [mitochondria] + NAD+ [mitochondria]
   Genes: ADH1B